One subsystem of NP_bin_1_pep (JianfengLiu1/Biohydrogen_GEMs_iMeta), a genome-scale metabolic model of an organism or community that the file does not name: 16 reactions and 6 genes.
The model file names no subsystems; reactions are grouped by the subsystem or pathway that their identifiers have in BiGG, VMH, KEGG or MetaCyc, so a group may be only a fragment of its pathway.

1. Isoleucine transaminase, EC 2.6.1.42
   2-Oxoglutarate + L-Isoleucine <=> (S)-3-Methyl-2-oxopentanoate + L-Glutamate  (cytosol)
   Genes: NP_bin_1_GM001120

2. Leucine transaminase, EC 2.6.1.42, 2.6.1.6, 2.6.1.67
   2-Oxoglutarate + L-Leucine <=> 4-Methyl-2-oxopentanoate + L-Glutamate  (cytosol)
   Genes: NP_bin_1_GM001120

3. Valine transaminase, EC 2.6.1.42, 2.6.1.6
   2-Oxoglutarate + L-Valine <=> 3-Methyl-2-oxobutanoate + L-Glutamate  (cytosol)
   Genes: NP_bin_1_GM001120

4. 2-isopropylmalate synthase, EC 2.3.3.13
   3-Methyl-2-oxobutanoate + Acetyl-CoA + H2O => 3-Carboxy-3-hydroxy-4-methylpentanoate + CoA + H+  (cytosol)
   Genes: NP_bin_1_GM000125 or NP_bin_1_GM000580

5. 2-isopropylmalate hydratase, EC 4.2.1.33
   2-Isopropylmaleate + H2O <=> 3-Carboxy-3-hydroxy-4-methylpentanoate  (cytosol)
   Genes: NP_bin_1_GM000123 or NP_bin_1_GM000124 or (NP_bin_1_GM000123 and NP_bin_1_GM000124)

6. Valine dehydrogenase, EC 1.4.1.23, 1.4.1.9
   H2O + NAD+ + L-Valine <=> 3-Methyl-2-oxobutanoate + H+ + NADH + Ammonium  (cytosol)

7. 3-isopropylmalate dehydrogenase, EC 1.1.1.85
   3-Carboxy-2-hydroxy-4-methylpentanoate + NAD+ => 3-Carboxy-4-methyl-2-oxopentanoate + H+ + NADH  (cytosol)
   Genes: NP_bin_1_GM000122

8. 2-Oxo-4-methyl-3-carboxypentanoate decarboxylation, EC 1.1.1.85
   3-Carboxy-4-methyl-2-oxopentanoate + H+ => 4-Methyl-2-oxopentanoate + CO2  (cytosol)
   Genes: NP_bin_1_GM000122 (can also be spontaneous)

9. 3-isopropylmalate dehydratase, EC 4.2.1.33
   3-Carboxy-2-hydroxy-4-methylpentanoate <=> 2-Isopropylmaleate + H2O  (cytosol)
   Genes: NP_bin_1_GM000123 or NP_bin_1_GM000124 or (NP_bin_1_GM000123 and NP_bin_1_GM000124)

10. Isovaleryl CoA synthetase
   3-Methylbutanoic acid + ATP + CoA => AMP + Isovaleryl-CoA + Diphosphate  (cytosol)

11. Acetolactate synthase, EC 2.2.1.6
   H+ + 2 Pyruvate => (S)-2-Acetolactate + CO2  (cytosol)

12. Ketol-acid reductoisomerase (2,3-dihydroxy-3-methylbutanoate), EC 1.1.1.383, 1.1.1.86
   (R)-2,3-Dihydroxy-3-methylbutanoate + NADP+ <=> (S)-2-Acetolactate + H+ + NADPH  (cytosol)

13. Dihydroxy-acid dehydratase (2,3-dihydroxy-3-methylbutanoate), EC 4.2.1.9
   (R)-2,3-Dihydroxy-3-methylbutanoate => 3-Methyl-2-oxobutanoate + H2O  (cytosol)

14. 2-aceto-2-hydroxybutanoate synthase, EC 2.2.1.6
   2-Oxobutanoate + H+ + Pyruvate => (S)-2-Aceto-2-hydroxybutanoate + CO2  (cytosol)

15. Ketol-acid reductoisomerase (2-Acetolactate), EC 1.1.1.86
   (S)-2-Aceto-2-hydroxybutanoate + H+ + NADPH <=> (R)-2,3-Dihydroxy-3-methylpentanoate + NADP+  (cytosol)

16. Dihydroxy-acid dehydratase (2,3-dihydroxy-3-methylpentanoate), EC 4.2.1.9
   (R)-2,3-Dihydroxy-3-methylpentanoate => (S)-3-Methyl-2-oxopentanoate + H2O  (cytosol)

Genes: NP_bin_1_GM001120, NP_bin_1_GM000122, NP_bin_1_GM000123, NP_bin_1_GM000124, NP_bin_1_GM000125, NP_bin_1_GM000580

Subsystem: Valine, leucine, and isoleucine metabolism